Path2Models BMID000000140694: Reactions with no subsystem (part 5 of 5)
Organism: Gemmatimonas aurantiaca (strain T-27 / DSM 14586 / JCM 11422 / NBRC 100505)
659 reactions and 503 genes.

reaction | equation | compartment | EC | gene rule | PMID
MNXR37391_i | ditrans,octacis-undecaprenyl phosphate + UDP-N-acetylmuramoyl-L-alanyl-γ-D-glutamyl-L-lysyl-D-alanine <=> N-acetylmuramoyl-L-alanyl-γ-D-glutamyl-L-lysyl- D-alanyl-diphosphoundecaprenol + UMP(2-) | intracellular | 2.7.8.13 | MetaCyc_GI3W_1445_MONOMER | -
MNXR36198_i | UDP-N-acetylmuramoyl-L-alanyl-gamma-D-glutamyl-L-lysyl-D-alanyl-D-alanine(3-) + ditrans,octacis-undecaprenyl phosphate <=> undecaprenyldiphosphonato-N-acetylmuramoyl-L-alanyl-D-gamma-glutamyl-L-lysyl-D-alanyl-D-alanine + UMP(2-) | intracellular | 2.7.8.13 | MetaCyc_GI3W_1445_MONOMER | -
MNXR62269_i | UDP-N-acetylmuramoyl-L-alanyl-D-glutamyl-6-carboxy-L-lysyl-D-alanyl-D-alanine + trans,octacis-decaprenyl phosphate <=> N-acetylmuramoyl-pentapeptide-diphospho-decaprenol + UMP(2-) | intracellular | 2.7.8.- | MetaCyc_GI3W_1445_MONOMER | -
MNXR62270_i | H(+) + N-acetylglucosamine--N-acetylmuramyl-(pentapeptide) pyrophosphoryl-decaprenol + UDP <=> N-acetylmuramoyl-pentapeptide-diphospho-decaprenol + UDP-N-acetyl-alpha-D-glucosamine(2-) | intracellular | 2.4.1.227 | MetaCyc_GI3W_1448_MONOMER | -
RXN-14025 | UMP(2-) + H2O <=> uridine + phosphate | intracellular | - | - | -
MNXR20666_i | H2O + a protein-L-tyrosine phosphate <=> a [protein]-L-tyrosine + phosphate | intracellular | 3.1.3.48 | MetaCyc_GI3W_1711_MONOMER | -
MNXR26369_i | H(+) + UDP-N-acetylmuramoyl-L-alanyl-gamma-D-glutamyl-L-lysyl-D-alanyl-D-alanine(3-) + ADP + phosphate <=> ATP + D-alanyl-D-alanine + UDP-N-acetylmuramoyl-L-alanyl-D-gamma-glutamyl-L-lysine(3-) | intracellular | 6.3.2.10 | MetaCyc_GI3W_1444_MONOMER | -
MNXR9196_i | a 16S rRNA pseudouridine516 <=> a 16S rRNA uridine516 | intracellular | 5.4.99.19 | MetaCyc_GI3W_2187_MONOMER | -
MNXR63918_i | H2O + 3-trans,5-cis-tetradecadienoyl-CoA <=> H(+) + CoA + 3-trans,5-cis-tetradecadienoate | intracellular | 3.1.2.- | MetaCyc_GI3W_1246_MONOMER or MetaCyc_GI3W_2159_MONOMER | -
MNXR63884_i | H2O + limit dextrin <=> alpha-maltotetraose + a debranched limit dextrin | intracellular | 3.2.1.33 | - | -
MNXR19762_i | beta-D-glucose + a debranched limit dextrin <=> a limit dextrin with short branches + H2O | intracellular | 3.2.1.33 | - | -
MNXR63669_i | limit dextrin <=> a limit dextrin with short branches | intracellular | 2.4.1.25 | MetaCyc_GI3W_425_MONOMER | -
MNXR37839_i | alpha-D-glucose 1-phosphate(2-) <=> a debranched limit dextrin + phosphate | intracellular | 2.4.1.1 | MetaCyc_GI3W_1497_MONOMER or MetaCyc_GI3W_1385_MONOMER | -
MNXR39737_i | alpha-maltotriose + alpha-D-glucose 1-phosphate(2-) <=> alpha-maltotetraose + phosphate | intracellular | 2.4.1.1 | MetaCyc_GI3W_1497_MONOMER or MetaCyc_GI3W_1385_MONOMER | -
MNXR37145_i | alpha-maltotetraose + alpha-D-glucose 1-phosphate(2-) <=> glycogen + phosphate | intracellular | 2.4.1.1 | MetaCyc_GI3W_1497_MONOMER or MetaCyc_GI3W_1385_MONOMER | -
MNXR61973_i | limit dextrin + alpha-D-glucose 1-phosphate(2-) <=> glycogen + phosphate | intracellular | 2.4.1.1 | MetaCyc_GI3W_1497_MONOMER or MetaCyc_GI3W_1385_MONOMER | -
MNXR61970_i | alpha-D-glucose <=> glycogen | intracellular | 2.4.1.18 | MetaCyc_GI3W_2763_MONOMER | -
MNXR22897_i | glycogen <=> a glucosylated glycogenin | intracellular | 2.4.1.18 | - | -
MNXR39730_i | beta-D-glucose + alpha-maltotetraose <=> alpha-maltotriose + beta-maltose | intracellular | 2.4.1.25 | MetaCyc_GI3W_425_MONOMER | -
MNXR39720_i | H2O + alpha-maltotriose <=> beta-maltose + alpha-D-glucose | intracellular | 3.2.1.20 | - | -
MNXR62566_i | linear maltodextrin + alpha-D-glucose <=> linear maltodextrin + beta-maltose | intracellular | 2.4.1.25 | MetaCyc_GI3W_425_MONOMER | -
MNXR59286_i: 1,4-alpha-D-Glucan:orthophosphate alpha-D-glucosyltransferase | linear maltodextrin + phosphate <=> linear maltodextrin + alpha-D-glucose 1-phosphate(2-) | intracellular | 2.4.1.1 | MetaCyc_GI3W_1497_MONOMER or MetaCyc_GI3W_1385_MONOMER | -
MNXR37629_i | a long-linear glucan + phosphate <=> a long-linear glucan + alpha-D-glucose 1-phosphate(2-) | intracellular | 2.4.1.1 | MetaCyc_GI3W_1497_MONOMER or MetaCyc_GI3W_1385_MONOMER | -
MNXR22483_i | a long-linear glucan + alpha-D-glucose <=> a short glucan | intracellular | 2.4.1.25 | MetaCyc_GI3W_425_MONOMER | -
MNXR37560_i | a linear malto-oligosaccharide + phosphate <=> a linear malto-oligosaccharide + alpha-D-glucose 1-phosphate(2-) | intracellular | 2.4.1.1 | MetaCyc_GI3W_1497_MONOMER or MetaCyc_GI3W_1385_MONOMER | -
MNXR33042_i: D-Glucose-1-phosphate phosphohydrolase | H2O + alpha-D-glucose 1-phosphate(2-) <=> D-glucopyranose + phosphate | intracellular | 3.1.3.10 | - | -
MNXR62592_i | alpha-maltotriose + glucan <=> D-glucopyranose + glucan | intracellular | 2.4.1.25 | MetaCyc_GI3W_425_MONOMER | -
MNXR63885_i | phosphate + alpha-D-glucose <=> alpha-D-glucose 1-phosphate(2-) + alpha-D-glucose | intracellular | 2.4.1.1 | MetaCyc_GI3W_1497_MONOMER or MetaCyc_GI3W_1385_MONOMER | -
MNXR63373_i | alpha-D-glucose <=> starch | intracellular | 2.4.1.18 | MetaCyc_GI3W_2763_MONOMER | -
MNXR61972_i | ADP + alpha-D-glucose <=> ADP-D-glucose + alpha-D-glucose | intracellular | 2.4.1.21 | MetaCyc_GI3W_1384_MONOMER or MetaCyc_GI3W_3256_MONOMER | -
MNXR37313_i | beta-D-glucose 1-phosphate(2-) <=> alpha-D-glucose 1-phosphate(2-) | intracellular | - | - | -
MNXR19648_i | an AP(apurinic or apyrimidinic) site created by glycosylic bond cleavage <=> AP site removed from DNA | intracellular | 3.1.21.2 | MetaCyc_GI3W_2211_MONOMER or MetaCyc_GI3W_3124_MONOMER | -
MNXR63919_i | 3-trans,5-cis-tetradecadienoyl-CoA <=> 2-trans,5-cis-tetradecadienoyl-CoA | intracellular | - | - | -
MNXR24269_i | H2O + 2-trans,5-cis-tetradecadienoyl-CoA <=> 3-hydroxy-5-cis-tetradecenoyl-CoA | intracellular | - | MetaCyc_GI3W_1065_MONOMER or MetaCyc_GI3W_1074_MONOMER or MetaCyc_GI3W_2808_MONOMER or MetaCyc_GI3W_2909_MONOMER or MetaCyc_GI3W_3326_MONOMER or MetaCyc_GI3W_3638_MONOMER | -
MNXR20334_i | CoA + an apo aryl-carrier protein + APO-ENTB <=> ENTB-CPLX + a holo aryl-carrier protein + adenosine 3',5'-bisphosphate | intracellular | - | MetaCyc_GI3W_3281_MONOMER | -
MNXR21150_i | CoA + VC0771-MONOMER <=> CPLX-7944 + adenosine 3',5'-bisphosphate | intracellular | - | MetaCyc_GI3W_3281_MONOMER | -
MNXR63637_i | H(+) + an aminated amine donor + vanillin <=> vanillylamine + a deaminated amine donor | intracellular | 2.6.1.- | MetaCyc_GI3W_52_MONOMER or MetaCyc_GI3W_105_MONOMER or MetaCyc_GI3W_493_MONOMER or MetaCyc_GI3W_644_MONOMER or MetaCyc_GI3W_938_MONOMER or MetaCyc_GI3W_2078_MONOMER | -
MNXR20567_i | H(+) + N-acetyl-D-glucosamine 6-phosphate + ADP <=> N-acetyl-beta-D-glucosamine + ATP | intracellular | 2.7.1.59 | MetaCyc_GI3W_2041_MONOMER | -
MNXR63890_i | N-acetyl-beta-D-glucosamine + 1,6-anhydro-N-acetyl-beta-muramate <=> N-acetyl-β-D-glucosamine(anhydrous)-N-acetylmuramate + H2O | intracellular | 3.2.1.52 | MetaCyc_GI3W_1058_MONOMER or MetaCyc_GI3W_1094_MONOMER | -
MNXR24228_i | GlcNAc-1,6-anhMurNAc-L-Ala-γ-D-Glu-DAP-D-Ala + H2O <=> N-acetyl-β-D-glucosamine(anhydrous)-N-acetylmuramate + L-alanyl-gamma-D-glutamyl-meso-diaminopimelate-D-alanine | intracellular | 3.5.1.28 | MetaCyc_GI3W_951_MONOMER or MetaCyc_GI3W_2016_MONOMER | -
MNXR26737_i | H2O + L-alanyl-gamma-D-glutamyl-meso-diaminopimelate-D-alanine <=> L-alanyl-gamma-D-glutamyl-meso-diaminopimelate + D-alanine zwitterion | intracellular | 3.4.17.13 | MetaCyc_GI3W_2771_MONOMER | -
MNXR19855_i | D-alanine zwitterion + N-Acetyl-D-glucosaminyl-N-acetylmuramoyl-L-Ala-D-glutamyl-6-carboxy-L-lysine <=> N-Acetyl-D-glucosaminyl-N-acetylmuramoyl-L-Ala-D-glutamyl-6-carboxy-L-lysyl-D-alanine + H2O | intracellular | 3.4.17.13 | MetaCyc_GI3W_2771_MONOMER | -
MNXR62278_i | H(+) + a peptidoglycan with D,D cross-link (S. aureus) + 4 D-alanine zwitterion + Undecaprenyl diphosphate <=> 2 a peptidoglycan dimer (S. aureus) + 3 H2O | intracellular | 3.4.16.4 | MetaCyc_GI3W_515_MONOMER or MetaCyc_GI3W_2512_MONOMER | -
MNXR62347_i | H(+) + a peptidoglycan dimer (S. aureus) + Undecaprenyl diphosphate <=> 2 undecaprenyldiphospho-N-acetyl-(N-acetylglucosaminyl)muramoyl-L-alanyl-D-isoglutaminyl-(glycyl)5-L-lysyl-D-alanyl-D-alanine | intracellular | 2.4.1.129 | MetaCyc_GI3W_1442_MONOMER | -
MNXR19851_i | D-alanine zwitterion + a N-acetylglucosamine--N-acetylmuramyl-(tetrapeptide) pyrophosphoryl-undecaprenol <=> a lipid II + H2O | intracellular | 3.4.16.4 | MetaCyc_GI3W_515_MONOMER or MetaCyc_GI3W_2512_MONOMER | -
MNXR62358_i | H(+) + a peptidoglycan with D,D cross-link (E. faecium) + 4 D-alanine zwitterion + Undecaprenyl diphosphate <=> 2 a peptidoglycan dimer (E. faeciums) + 3 H2O | intracellular | 3.4.16.4 | MetaCyc_GI3W_515_MONOMER or MetaCyc_GI3W_2512_MONOMER | -
MNXR62357_i | H(+) + a peptidoglycan dimer (E. faeciums) + Undecaprenyl diphosphate <=> 2 N-acetylmuramoyl-L-alanyl-D-isoglutaminyl-N-(β-D-asparaginyl)-L-lysyl-D-alanyl-D-alanine-diphosphoundecaprenyl-N-acetylglucosamine | intracellular | 2.4.1.129 | MetaCyc_GI3W_1442_MONOMER | -
MNXR62348_i | a peptidoglycan dimer (meso-diaminopimelate containing) + 2 H2O <=> a peptidoglycan with D,D cross-links (meso-diaminopimelate containing) + 2 D-alanine zwitterion + Undecaprenyl diphosphate | intracellular | 3.4.16.4 | MetaCyc_GI3W_515_MONOMER or MetaCyc_GI3W_2512_MONOMER | -
MNXR21182_i | 4 H2O + 2 a peptidoglycan dimer (mycobacteria) <=> H(+) + a peptidoglycan with D,D cross-links (mycobacteria) + 4 D-alanine zwitterion + ω, mono-trans,octa-cis-decaprenyl diphosphate | intracellular | - | MetaCyc_GI3W_454_MONOMER | -
MNXR21372_i | H(+) + ω, mono-trans,octa-cis-decaprenyl diphosphate + a peptidoglycan dimer (mycobacteria) <=> 2 N-acetylglucosamine--N-acetylmuramyl-(pentapeptide) pyrophosphoryl-decaprenol | intracellular | 2.4.1.- | MetaCyc_GI3W_454_MONOMER | -
MNXR21181_i | 4 H2O + 2 a peptidoglycan dimer (mycobacteria) <=> H(+) + a peptidoglycan with L,D cross-links (mycobacteria) + 4 D-alanine zwitterion + ω, mono-trans,octa-cis-decaprenyl diphosphate | intracellular | - | - | -
MNXR61525_i | undecaprenyldiphosphonato-N-acetyl-(N-acetylglucosaminyl)muramoyl-L-alanyl-gamma-D-glutamyl-L-lysyl-D-alanyl-D-alanine + peptidoglycan <=> peptidoglycan + Undecaprenyl diphosphate | intracellular | 2.4.1.129 | MetaCyc_GI3W_1442_MONOMER | -
MNXR62355_i | H(+) + a peptidoglycan dimer (tetrapeptide) + Undecaprenyl diphosphate <=> 2 N-acetylmuramoyl-L-alanyl-D-isoglutaminyl-N-(β-D-asparaginyl)-L-lysyl-D-alanine-diphosphoundecaprenyl-N-acetylglucosamine | intracellular | 2.4.1.129 | MetaCyc_GI3W_1442_MONOMER | -
MNXR63920_i | H(+) + a peptidoglycan dimer (meso-diaminopimelate containing) + Undecaprenyl diphosphate <=> 2 N-acetylmuramoyl-L-alanyl-D-glutamyl-meso-2,6-diaminopimelyl-D-alanyl-D-alanine-diphosphoundecaprenyl-N-acetylglucosamine | intracellular | 2.4.1.129 | MetaCyc_GI3W_2135_MONOMER or MetaCyc_GI3W_1442_MONOMER | -
RXN-14006 | S-methyl-5-thio-D-ribulose 1-phosphate(2-) <=> 1-methylthio-xylulose 5-phosphate: C6H11O7PS | intracellular | - | - | -
MNXR62606_i | H2O + Asn-tRNA(Asn) <=> 2 H(+) + L-asparagine zwitterion + tRNA(Asn) | intracellular | 3.1.1.29 | MetaCyc_GI3W_1230_MONOMER | -
MNXR61873_i | H2O + N-substituted aminoacyl-tRNA <=> an N-substituted amino acid + polynucleotide | intracellular | 3.1.1.29 | MetaCyc_GI3W_1230_MONOMER | -
MNXR63853_i | polynucleotide <=> tRNA containing 5,6-dihydrouridine | intracellular | - | MetaCyc_GI3W_1772_MONOMER | -
MNXR22554_i | H(+) + urea + L-canaline <=> L-canavanine + H2O | intracellular | 3.5.3.1 | MetaCyc_GI3W_3958_MONOMER | -
MNXR58824_i | H(+) + D-glycero-beta-D-manno-heptose 1,7-bisphosphate + ADP <=> D-glycero-D-manno-heptose 7-phosphate + ATP | intracellular | 2.7.1.167 | MetaCyc_GI3W_1940_MONOMER | -
MNXR19002_i: D-glycero-beta-D-manno-heptose-7-phosphate aldose-ketose-isomerase | sedoheptulose 7-phosphate(2-) <=> D-glycero-D-manno-heptose 7-phosphate | intracellular | 5.3.1.28 | MetaCyc_GI3W_3358_MONOMER | -
MNXR63873_i | single-stranded DNA <=> a short RNA Segment | intracellular | 2.7.7.- | MetaCyc_GI3W_1925_MONOMER | -
MNXR19964_i | N(6)-acetyl-L-lysine zwitterion + a deacetylated histone <=> an acetylated histone | intracellular | 3.5.1.98 | MetaCyc_GI3W_933_MONOMER or MetaCyc_GI3W_3188_MONOMER | -
MNXR62415_i | H2O + an N-acetyl-D-galactosalaminyl-[glycoprotein] <=> Polysaccharide + N-acetyl-beta-D-galactosamine | intracellular | 3.2.1.52 | MetaCyc_GI3W_1058_MONOMER or MetaCyc_GI3W_1094_MONOMER | -
MNXR62645_i | H2O + beta-D-GlcpNAc-(1->4)-beta-D-GlcpNAc-(1->4)-beta-D-GlcpNAc <=> N-acetyl-D-glucosamine + N,N'-diacetylchitobiose | intracellular | 3.2.1.52 | MetaCyc_GI3W_1058_MONOMER or MetaCyc_GI3W_1094_MONOMER | -
MNXR61712_i | an N-acetyl-β-D-hexosaminide + H2O <=> an N-acetyl-β-D-hexosamine + A | intracellular | 3.2.1.52 | MetaCyc_GI3W_1058_MONOMER or MetaCyc_GI3W_1094_MONOMER | -
MNXR56638_i: chloride:hydrogen-peroxide oxidoreductase | 2 H2O + chloride salt <=> H(+) + hydrogen peroxide + A + Cl(-) | intracellular | 1.11.1.10, 1.11.1.- | MetaCyc_GI3W_3368_MONOMER | -
MNXR61645_i | double-stranded DNA <=> a 5' phosphodinucleotide + a 5'-phosphooligonucleotide | intracellular | 3.1.21.1 | MetaCyc_GI3W_1584_MONOMER | -
MNXR63859_i | double-stranded DNA <=> a 5'-phosphooligonucleotide | intracellular | 3.1.11.5 | MetaCyc_GI3W_3228_MONOMER or MetaCyc_GI3W_3229_MONOMER or MetaCyc_GI3W_3230_MONOMER | -
MNXR62029_i | H2O + methylacrylyl-CoA <=> 3-hydroxy-2-methylpropanoyl-CoA(4-) | intracellular | 4.2.1.17 | MetaCyc_GI3W_1065_MONOMER or MetaCyc_GI3W_1074_MONOMER or MetaCyc_GI3W_2808_MONOMER or MetaCyc_GI3W_2909_MONOMER or MetaCyc_GI3W_3326_MONOMER or MetaCyc_GI3W_3638_MONOMER or MetaCyc_GI3W_824_MONOMER or MetaCyc_GI3W_1069_MONOMER | -
MNXR24324_i | AMP + RNase II substrate with no poly-A tail <=> RNase II poly-A substrate mRNA | intracellular | 3.1.13.1 | MetaCyc_GI3W_1731_MONOMER or MetaCyc_GI3W_3071_MONOMER | -
MNXR9193_i | a tRNA pseudouridine32 <=> a tRNA uridine32 | intracellular | 5.4.99.28 | MetaCyc_GI3W_1422_MONOMER | -
MNXR9197_i | a 23S rRNA pseudouridine2457 <=> a 23S rRNA uridine2457 | intracellular | 5.4.99.20 | MetaCyc_GI3W_1422_MONOMER | -
MNXR9199_i | a pseudouridine2605 in 23S rRNA <=> a 23S rRNA uridine2605 | intracellular | 5.4.99.22 | MetaCyc_GI3W_1422_MONOMER | -
MNXR21745_i | a 23S rRNA pseudouridine955/2504/2580 <=> a 23S rRNA uridine955/2504/2580 | intracellular | 5.4.99.24 | MetaCyc_GI3W_1422_MONOMER | -
MNXR9198_i | a 23S rRNA pseudouridine2604 <=> a uridine2604 in 23S rRNA | intracellular | 5.4.99.21 | MetaCyc_GI3W_1422_MONOMER | -
MNXR21744_i | a 23S rRNA pseudouridine1911/1915/1917 <=> a 23S rRNA uridine1911/1915/1917 | intracellular | 5.4.99.23 | MetaCyc_GI3W_1422_MONOMER | -
MNXR37040_i: beta-Lactamhydrolase | beta-lactam + H2O <=> a substituted β-amino acid | intracellular | 3.5.2.6 | MetaCyc_GI3W_982_MONOMER or MetaCyc_GI3W_2037_MONOMER or MetaCyc_GI3W_2064_MONOMER or MetaCyc_GI3W_3031_MONOMER or MetaCyc_GI3W_3068_MONOMER or MetaCyc_GI3W_3239_MONOMER or MetaCyc_GI3W_3262_MONOMER or MetaCyc_GI3W_3387_MONOMER or MetaCyc_GI3W_3450_MONOMER or MetaCyc_GI3W_3469_MONOMER or MetaCyc_GI3W_3506_MONOMER or MetaCyc_GI3W_3685_MONOMER | -
RXN-13908 | 10-formyltetrahydrofolate-4a-carbinolamine: C20H21N7O8 <=> q-10-formyldihydrofolate: C20H19N7O7 + H2O | intracellular | - | MetaCyc_GI3W_2782_MONOMER | -
MNXR37344_i | H2O + myo-inositol monophosphate <=> myo-inositol + phosphate | intracellular | 3.1.3.25 | MetaCyc_GI3W_912_MONOMER | -
MNXR58022_i | H2O + 1D-myo-inositol 6-phosphate(2-) <=> myo-inositol + phosphate | intracellular | 3.1.3.25 | - | -
MNXR62244_i | myo-inositol + phosphate <=> 1D-myo-inositol (5)-monophosphate + H2O | intracellular | 3.1.3.25 | - | -
MNXR63326_i | H2O + 1D-myo-inositol (2) monophosphate <=> myo-inositol + phosphate | intracellular | - | - | -
MNXR23659_i | hypoglycin A + glutathione <=> hypoglycin B + L-cysteinylglycine | intracellular | 2.3.2.2 | MetaCyc_GI3W_945_MONOMER or MetaCyc_GI3W_2385_MONOMER or MetaCyc_GI3W_2768_MONOMER | -
MNXR61653_i | H2O + a tRNA precursor <=> mature tRNA + a single-stranded oligoribonucleotide | intracellular | 3.1.26.11 | MetaCyc_GI3W_2748_MONOMER | -
MNXR61929_i | cyclobutadipyrimidine <=> DNA-Adjacent-Pyrimidines | intracellular | 4.1.99.3 | MetaCyc_GI3W_2745_MONOMER | -
MNXR61838_i | ATP + double-stranded DNA <=> a negatively supercoiled DNA + ADP + phosphate | intracellular | 5.99.1.3 | MetaCyc_GI3W_486_MONOMER or MetaCyc_GI3W_821_MONOMER | -
MNXR20040_i | a negatively supercoiled DNA <=> a relaxed DNA | intracellular | 5.99.1.2 | MetaCyc_GI3W_2560_MONOMER | -
MNXR24206_i | an insertion sequence element IS30 <=> an insertion sequence IS30 with integrated transposon | intracellular | 2.7.7.- | MetaCyc_GI3W_3579_MONOMER | -
MNXR726_i: ATP:1,6-anhydro-N-acetylmuramate 6-phosphotransferase | H2O + 1,6-anhydro-N-acetyl-beta-muramate + ATP <=> H(+) + N-acetyl-beta-muramate 6-phosphate + ADP | intracellular | 2.7.1.170 | MetaCyc_GI3W_948_MONOMER | -
MNXR24146_i | DNA with G-A mismatch <=> DNA with removed adenine mismatch leaving an AP site | intracellular | - | MetaCyc_GI3W_832_MONOMER | -
MNXR62083_i | H(+) + pyrimidine nucleoside + phosphate <=> alpha-D-ribose 1-phosphate(2-) + pyrimidine nucleobase | intracellular | 2.4.2.2 | MetaCyc_GI3W_801_MONOMER | -
MNXR37237_i | purine ribonucleoside + phosphate <=> alpha-D-ribose 1-phosphate(2-) + purine nucleobase | intracellular | 2.4.2.1 | MetaCyc_GI3W_1417_MONOMER or MetaCyc_GI3W_2404_MONOMER | -
RXN-14029 | a purine 2'-deoxyribonucleoside: + phosphate <=> purine nucleobase + 2-deoxy-alpha-D-ribose 1-phosphate(2-) | intracellular | - | MetaCyc_GI3W_1417_MONOMER or MetaCyc_GI3W_2404_MONOMER | -
MNXR37677_i | purine ribonucleoside + arsenate(2-) <=> ribose-1-arsenate + purine nucleobase | intracellular | 2.4.2.1 | MetaCyc_GI3W_1417_MONOMER or MetaCyc_GI3W_2404_MONOMER | -
MNXR63002_i | 2-Hydroxy-2,4-pentadienoate <=> (3Z)-2-oxopent-3-enoate | intracellular | - | - | -
MNXR20028_i | a 3'-terminal unsaturated sugar + a 5'-phosphopolynucleotide <=> a DNA containing abasic site | intracellular | 4.2.99.18 | MetaCyc_GI3W_537_MONOMER | -
MNXR24138_i | a DNA containing a apyrimidinic site <=> a damaged DNA pyrimidine | intracellular | 4.2.99.18 | MetaCyc_GI3W_537_MONOMER | -
MNXR11325_i | H(+) + GMP(3-) + adenosylcobalamin 5'-phosphate <=> adenosylcobinamide-GDP + alpha-ribazole 5'-phosphate(2-) | intracellular | 2.7.8.26 | MetaCyc_GI3W_489_MONOMER | -
MNXR20373_i | H(+) + alpha-D-galactose 1-phosphate(2-) + ADP <=> ATP + alpha-D-galactose | intracellular | 2.7.1.6 | MetaCyc_GI3W_2533_MONOMER | -
MNXR24139_i | an AP(apurinic or apyrimidinic) site created by glycosylic bond cleavage <=> a damaged DNA (purine or pyrimidine) | intracellular | 3.2.2.23 | MetaCyc_GI3W_2476_MONOMER or MetaCyc_GI3W_663_MONOMER or MetaCyc_GI3W_2485_MONOMER | -
MNXR19655_i | DNA combined with exogenous DNA to form a recombinational junction <=> resolution of recombinational junction formation of two intact strands | intracellular | 3.1.22.4 | MetaCyc_GI3W_668_MONOMER or MetaCyc_GI3W_636_MONOMER | -
MNXR63871_i | ADP + single-stranded DNA + phosphate <=> a supercoiled duplex DNA + ATP | intracellular | - | MetaCyc_GI3W_189_MONOMER or MetaCyc_GI3W_748_MONOMER or MetaCyc_GI3W_976_MONOMER or MetaCyc_GI3W_1270_MONOMER or MetaCyc_GI3W_1463_MONOMER or MetaCyc_GI3W_1567_MONOMER or MetaCyc_GI3W_1715_MONOMER or MetaCyc_GI3W_1733_MONOMER or MetaCyc_GI3W_2774_MONOMER | -
MNXR9339_i | H2O + adenosylcobalamin 5'-phosphate <=> adenosylcobalamin + phosphate | intracellular | 3.1.3.73 | MetaCyc_GI3W_488_MONOMER | -
MNXR62102_i | ATP + cob(I)yrinate a,c-diamide <=> adenosylcob(III)yrinate a,c-diamide + triphosphate(4-) | intracellular | 2.5.1.17 | MetaCyc_GI3W_491_MONOMER or MetaCyc_GI3W_492_MONOMER | -
MNXR2316_i | (6R)-5,10-methenyltetrahydrofolate + ADP + phosphate <=> (6S)-5-formyltetrahydrofolate(2-) + ATP | intracellular | 6.3.3.2 | - | -
MNXR49336_i | peptidylproline (ω = 180) <=> peptidylproline (ω = 0) | intracellular | 5.2.1.8 | MetaCyc_GI3W_91_MONOMER or MetaCyc_GI3W_2195_MONOMER or MetaCyc_GI3W_3378_MONOMER or MetaCyc_GI3W_536_MONOMER or MetaCyc_GI3W_1000_MONOMER or MetaCyc_GI3W_1079_MONOMER or MetaCyc_GI3W_1172_MONOMER or MetaCyc_GI3W_1589_MONOMER or MetaCyc_GI3W_1965_MONOMER or MetaCyc_GI3W_2194_MONOMER | -
MNXR22021_i | H2O + salicyl-6-hydroxy-2-cyclohexene-on-oyl <=> H(+) + salicyl alcohol + 6-hydroxy-2-cyclohexen-one-carboxylate | intracellular | 3.1.1.1 | MetaCyc_GI3W_2525_MONOMER | -
MNXR22022_i | H2O + benzyl-6-hydroxy-2-cyclohexene-on-oyl <=> H(+) + benzyl alcohol + 6-hydroxy-2-cyclohexen-one-carboxylate | intracellular | 3.1.1.1 | MetaCyc_GI3W_2525_MONOMER | -
MNXR20037_i | a cis-Δ3-decenoyl-[acp] <=> a trans-Δ2-decenoyl-[acp] | intracellular | 5.3.3.14 | - | -
MNXR55552_i | H(+) + guanosine 3',5'-bis(diphosphate) + AMP <=> ATP + GDP(2-) | intracellular | 2.7.6.5 | MetaCyc_GI3W_1991_MONOMER | -
RXN-14063 | adenosylcobinamide + GTP <=> adenosylcobinamide phosphate(1-) + GDP(2-) + H(+) | intracellular | - | - | -
MNXR61609_i | H(+) + a purine diphosphate + adenosylcobinamide phosphate(1-) <=> a purine triphosphate + adenosylcobinamide | intracellular | 2.7.1.156 | MetaCyc_GI3W_501_MONOMER | -
MNXR61842_i | H(+) + adenosylcobinamide + ADP + phosphate <=> 1-amino-propan-2-ol + ATP + adenosylcobyrate | intracellular | 6.3.1.10 | MetaCyc_GI3W_494_MONOMER | -
MNXR63988_i | H2O + dGDP + an oxidized NrdH glutaredoxin-like protein <=> GDP(2-) + a reduced NrdH glutaredoxin-like protein | intracellular | 1.17.4.- | - | -
MNXR63986_i | UDP + a reduced NrdH glutaredoxin-like protein <=> H2O + dUDP + an oxidized NrdH glutaredoxin-like protein | intracellular | 1.17.4.- | - | -
MNXR62119_i | CDP + an oxidized NrdH glutaredoxin-like protein <=> H2O + dCDP + a reduced NrdH glutaredoxin-like protein | intracellular | 1.17.4.- | - | -
MNXR63987_i | H2O + dADP + an oxidized NrdH glutaredoxin-like protein <=> ADP + a reduced NrdH glutaredoxin-like protein | intracellular | 1.17.4.- | - | -
MNXR300_i: D-arabinose-5-phosphate aldose-ketose-isomerase | D-arabinose 5-phosphate <=> D-ribulose 5-phosphate(2-) | intracellular | 5.3.1.13 | MetaCyc_GI3W_1650_MONOMER | -
RXN-14026 | CMP + H2O <=> cytidine + phosphate | intracellular | - | - | -
MNXR62032_i | (S)-methylmalonyl-CoA <=> (R)-methylmalonyl-CoA | intracellular | 5.1.99.1 | - | -
MNXR48354_i | a tRNA pseudouridine38-40 <=> a tRNA uridine38-40 | intracellular | 5.4.99.12 | MetaCyc_GI3W_1580_MONOMER or MetaCyc_GI3W_3743_MONOMER or MetaCyc_GI3W_1760_MONOMER | -
MNXR19906_i | cleaved repressor LexA <=> repressor LexA | intracellular | 3.4.21.88 | MetaCyc_GI3W_1757_MONOMER | -
BIOMASS_REACTION | glycine + L-tyrosine zwitterion + L-aspartate(1-) + L-lysinium(1+) + L-threonine zwitterion + L-isoleucine zwitterion + L-leucine zwitterion + L-valine zwitterion + L-argininium(1+) + L-asparagine zwitterion + glutamate(1-) + L-glutamine zwitterion + L-proline + L-histidine zwitterion + L-alanine zwitterion + L-serine + L-cysteine zwitterion + L-methionine zwitterion + L-phenylalanine + L-tryptophan zwitterion + AMP + GMP(3-) + CMP + UMP(2-) + dAMP + dGMP(2-) + dCMP(2-) + dTMP + glycogen + ATP => ADP + phosphate + biomass | biomass | - | - | -
MNXR59119_i: ATP:protein phosphotransferase | ATP + protein polypeptide chain <=> a phosphoprotein + ADP | intracellular | 2.7.1.13, 2.7.11.1, 2.7.11.10, 2.7.11.11, 2.7.11.12, 2.7.11.13, 2.7.11.17, 2.7.11.21, 2.7.11.22, 2.7.11.24, 2.7.11.25, 2.7.11.30, 2.7.11.8, 2.7.11.9, 2.7.12.1, 2.7.12.2 | MetaCyc_GI3W_239_MONOMER or MetaCyc_GI3W_1164_MONOMER or MetaCyc_GI3W_1497_MONOMER or MetaCyc_GI3W_3885_MONOMER or MetaCyc_GI3W_9_MONOMER or MetaCyc_GI3W_66_MONOMER or MetaCyc_GI3W_71_MONOMER or MetaCyc_GI3W_95_MONOMER or MetaCyc_GI3W_677_MONOMER or MetaCyc_GI3W_848_MONOMER or MetaCyc_GI3W_869_MONOMER or MetaCyc_GI3W_935_MONOMER or MetaCyc_GI3W_1066_MONOMER or MetaCyc_GI3W_1211_MONOMER or MetaCyc_GI3W_1798_MONOMER or MetaCyc_GI3W_2701_MONOMER or MetaCyc_GI3W_2828_MONOMER or MetaCyc_GI3W_2829_MONOMER or MetaCyc_GI3W_2966_MONOMER or MetaCyc_GI3W_3022_MONOMER or MetaCyc_GI3W_3054_MONOMER or MetaCyc_GI3W_3108_MONOMER or MetaCyc_GI3W_3401_MONOMER or MetaCyc_GI3W_3452_MONOMER or MetaCyc_GI3W_3660_MONOMER or MetaCyc_GI3W_3800_MONOMER or MetaCyc_GI3W_3803_MONOMER or MetaCyc_GI3W_3887_MONOMER or MetaCyc_GI3W_3892_MONOMER or MetaCyc_GI3W_3917_MONOMER | -
MNXR59120_i: Phosphoprotein phosphohydrolase | H2O + a phosphoprotein <=> protein polypeptide chain + phosphate | intracellular | 3.1.3.16 | MetaCyc_GI3W_950_MONOMER or MetaCyc_GI3W_2221_MONOMER or MetaCyc_GI3W_3058_MONOMER or MetaCyc_GI3W_3886_MONOMER | -
MNXR20651_i | ATP + long chain polyphosphate <=> long chain polyphosphate + ADP | intracellular | 2.7.4.1 | MetaCyc_GI3W_2131_MONOMER or MetaCyc_GI3W_2422_MONOMER | -
MNXR20341_i | H2O + long chain polyphosphate <=> long chain polyphosphate + phosphate | intracellular | 3.6.1.11 | MetaCyc_GI3W_2421_MONOMER | -